blankName (saracardoso/Metabolic_Models): Protein assembly
Organism: Homo sapiens
24 reactions and 13 genes.

reaction | equation | compartment | EC | gene rule | PMID
MAR05151 | 1827 ATP + 13 glycyl-tRNA(gly) + 1828 H2O + 63 L-alanyl-tRNA(ala) + 27 L-arginyl-tRNA(arg) + 17 L-asparaginyl-tRNA(asn) + 36 L-aspartyl-tRNA(asp) + 35 L-cysteinyl-tRNA(cys) + 20 L-glutaminyl-tRNA(gln) + 62 L-glutamyl-tRNA(glu) + 16 L-histidyl-tRNA(his) + 9 L-isoleucyl-tRNA(ile) + 64 L-leucyl-tRNA(leu) + 60 L-lysyl-tRNA(lys) + 7 L-methionyl-tRNA(met) + 35 L-phenylalanyl-tRNA(phe) + 24 L-prolyl-tRNA(pro) + 28 L-seryl-tRNA(ser) + 29 L-threonyl-tRNA(thr) + 2 L-tryptophanyl-tRNA(trp) + 19 L-tyrosyl-tRNA(tyr) + 43 L-valyl-tRNA(val) → 1827 ADP + albumin + 2425 H+ + 1827 Pi + 63 tRNA(ala) + 27 tRNA(arg) + 17 tRNA(asn) + 36 tRNA(asp) + 35 tRNA(cys) + 20 tRNA(gln) + 62 tRNA(glu) + 13 tRNA(gly) + 16 tRNA(his) + 9 tRNA(ile) + 64 tRNA(leu) + 60 tRNA(lys) + 7 tRNA(met) + 35 tRNA(phe) + 24 tRNA(pro) + 28 tRNA(ser) + 29 tRNA(thr) + 2 tRNA(trp) + 19 tRNA(tyr) + 43 tRNA(val) | cytosol | - | ALB | - Closed in the default model.
MAR05152 | 1269 ATP + 16 glycyl-tRNA(gly) + 1270 H2O + 34 L-alanyl-tRNA(ala) + 16 L-arginyl-tRNA(arg) + 19 L-asparaginyl-tRNA(asn) + 25 L-aspartyl-tRNA(asp) + 3 L-cysteinyl-tRNA(cys) + 17 L-glutaminyl-tRNA(gln) + 29 L-glutamyl-tRNA(glu) + 9 L-histidyl-tRNA(his) + 20 L-isoleucyl-tRNA(ile) + 59 L-leucyl-tRNA(leu) + 26 L-lysyl-tRNA(lys) + 14 L-methionyl-tRNA(met) + 25 L-phenylalanyl-tRNA(phe) + 16 L-prolyl-tRNA(pro) + 30 L-seryl-tRNA(ser) + 29 L-threonyl-tRNA(thr) + 3 L-tryptophanyl-tRNA(trp) + 9 L-tyrosyl-tRNA(tyr) + 24 L-valyl-tRNA(val) → 1269 ADP + antichymotrypsin + 1680 H+ + 1269 Pi + 34 tRNA(ala) + 16 tRNA(arg) + 19 tRNA(asn) + 25 tRNA(asp) + 3 tRNA(cys) + 17 tRNA(gln) + 29 tRNA(glu) + 16 tRNA(gly) + 9 tRNA(his) + 20 tRNA(ile) + 59 tRNA(leu) + 26 tRNA(lys) + 14 tRNA(met) + 25 tRNA(phe) + 16 tRNA(pro) + 30 tRNA(ser) + 29 tRNA(thr) + 3 tRNA(trp) + 9 tRNA(tyr) + 24 tRNA(val) | cytosol | - | SERPINA3 | - Closed in the default model.
MAR05153 | 1254 ATP + 24 glycyl-tRNA(gly) + 1255 H2O + 26 L-alanyl-tRNA(ala) + 7 L-arginyl-tRNA(arg) + 19 L-asparaginyl-tRNA(asn) + 24 L-aspartyl-tRNA(asp) + 3 L-cysteinyl-tRNA(cys) + 18 L-glutaminyl-tRNA(gln) + 32 L-glutamyl-tRNA(glu) + 13 L-histidyl-tRNA(his) + 20 L-isoleucyl-tRNA(ile) + 51 L-leucyl-tRNA(leu) + 34 L-lysyl-tRNA(lys) + 10 L-methionyl-tRNA(met) + 27 L-phenylalanyl-tRNA(phe) + 19 L-prolyl-tRNA(pro) + 25 L-seryl-tRNA(ser) + 30 L-threonyl-tRNA(thr) + 3 L-tryptophanyl-tRNA(trp) + 6 L-tyrosyl-tRNA(tyr) + 27 L-valyl-tRNA(val) → 1254 ADP + antitrypsin + 1657 H+ + 1254 Pi + 26 tRNA(ala) + 7 tRNA(arg) + 19 tRNA(asn) + 24 tRNA(asp) + 3 tRNA(cys) + 18 tRNA(gln) + 32 tRNA(glu) + 24 tRNA(gly) + 13 tRNA(his) + 20 tRNA(ile) + 51 tRNA(leu) + 34 tRNA(lys) + 10 tRNA(met) + 27 tRNA(phe) + 19 tRNA(pro) + 25 tRNA(ser) + 30 tRNA(thr) + 3 tRNA(trp) + 6 tRNA(tyr) + 27 tRNA(val) | cytosol | - | SERPINA1 | - Closed in the default model.
MAR05154 | 13683 ATP + 207 glycyl-tRNA(gly) + 13684 H2O + 275 L-alanyl-tRNA(ala) + 150 L-arginyl-tRNA(arg) + 247 L-asparaginyl-tRNA(asn) + 233 L-aspartyl-tRNA(asp) + 25 L-cysteinyl-tRNA(cys) + 230 L-glutaminyl-tRNA(gln) + 298 L-glutamyl-tRNA(glu) + 115 L-histidyl-tRNA(his) + 285 L-isoleucyl-tRNA(ile) + 533 L-leucyl-tRNA(leu) + 357 L-lysyl-tRNA(lys) + 79 L-methionyl-tRNA(met) + 224 L-phenylalanyl-tRNA(phe) + 171 L-prolyl-tRNA(pro) + 392 L-seryl-tRNA(ser) + 300 L-threonyl-tRNA(thr) + 37 L-tryptophanyl-tRNA(trp) + 151 L-tyrosyl-tRNA(tyr) + 252 L-valyl-tRNA(val) → 13683 ADP + apoB100 + 18220 H+ + 13683 Pi + 275 tRNA(ala) + 150 tRNA(arg) + 247 tRNA(asn) + 233 tRNA(asp) + 25 tRNA(cys) + 230 tRNA(gln) + 298 tRNA(glu) + 207 tRNA(gly) + 115 tRNA(his) + 285 tRNA(ile) + 533 tRNA(leu) + 357 tRNA(lys) + 79 tRNA(met) + 224 tRNA(phe) + 171 tRNA(pro) + 392 tRNA(ser) + 300 tRNA(thr) + 37 tRNA(trp) + 151 tRNA(tyr) + 252 tRNA(val) | cytosol | - | APOB | - Closed in the default model.
MAR05155 | 372 ATP + 6 glycyl-tRNA(gly) + 373 H2O + 11 L-alanyl-tRNA(ala) + 9 L-arginyl-tRNA(arg) + L-asparaginyl-tRNA(asn) + 8 L-aspartyl-tRNA(asp) + 2 L-cysteinyl-tRNA(cys) + 7 L-glutaminyl-tRNA(gln) + 5 L-glutamyl-tRNA(glu) + L-histidyl-tRNA(his) + 4 L-isoleucyl-tRNA(ile) + 20 L-leucyl-tRNA(leu) + 4 L-lysyl-tRNA(lys) + 5 L-methionyl-tRNA(met) + 3 L-phenylalanyl-tRNA(phe) + 9 L-prolyl-tRNA(pro) + 8 L-seryl-tRNA(ser) + 6 L-threonyl-tRNA(thr) + 4 L-tyrosyl-tRNA(tyr) + 11 L-valyl-tRNA(val) → 372 ADP + apo-[ACP] + 496 H+ + 372 Pi + 11 tRNA(ala) + 9 tRNA(arg) + tRNA(asn) + 8 tRNA(asp) + 2 tRNA(cys) + 7 tRNA(gln) + 5 tRNA(glu) + 6 tRNA(gly) + tRNA(his) + 4 tRNA(ile) + 20 tRNA(leu) + 4 tRNA(lys) + 5 tRNA(met) + 3 tRNA(phe) + 9 tRNA(pro) + 8 tRNA(ser) + 6 tRNA(thr) + 4 tRNA(tyr) + 11 tRNA(val) | cytosol | - | - | - Closed in the default model.
MAR05156 | 261 ATP + 3 glycyl-tRNA(gly) + 262 H2O + 3 L-alanyl-tRNA(ala) + L-arginyl-tRNA(arg) + L-asparaginyl-tRNA(asn) + 13 L-aspartyl-tRNA(asp) + L-cysteinyl-tRNA(cys) + 3 L-glutaminyl-tRNA(gln) + 9 L-glutamyl-tRNA(glu) + L-histidyl-tRNA(his) + 8 L-isoleucyl-tRNA(ile) + 10 L-leucyl-tRNA(leu) + 7 L-lysyl-tRNA(lys) + 5 L-methionyl-tRNA(met) + 3 L-phenylalanyl-tRNA(phe) + 5 L-prolyl-tRNA(pro) + 3 L-seryl-tRNA(ser) + L-threonyl-tRNA(thr) + 4 L-tyrosyl-tRNA(tyr) + 6 L-valyl-tRNA(val) → 261 ADP + 334 H+ + mitoApo-[ACP] + 261 Pi + 3 tRNA(ala) + tRNA(arg) + tRNA(asn) + 13 tRNA(asp) + tRNA(cys) + 3 tRNA(gln) + 9 tRNA(glu) + 3 tRNA(gly) + tRNA(his) + 8 tRNA(ile) + 10 tRNA(leu) + 7 tRNA(lys) + 5 tRNA(met) + 3 tRNA(phe) + 5 tRNA(pro) + 3 tRNA(ser) + tRNA(thr) + 4 tRNA(tyr) + 6 tRNA(val) | cytosol | - | - | - Closed in the default model.
MAR05157 | 249 ATP + 3 glycyl-tRNA(gly) + 250 H2O + 5 L-alanyl-tRNA(ala) + 4 L-arginyl-tRNA(arg) + L-asparaginyl-tRNA(asn) + 4 L-aspartyl-tRNA(asp) + 3 L-glutaminyl-tRNA(gln) + 8 L-glutamyl-tRNA(glu) + 4 L-isoleucyl-tRNA(ile) + 12 L-leucyl-tRNA(leu) + 9 L-lysyl-tRNA(lys) + 2 L-methionyl-tRNA(met) + 4 L-phenylalanyl-tRNA(phe) + 4 L-prolyl-tRNA(pro) + 9 L-seryl-tRNA(ser) + 3 L-threonyl-tRNA(thr) + L-tryptophanyl-tRNA(trp) + 7 L-valyl-tRNA(val) → 249 ADP + apoC1 + 333 H+ + 249 Pi + 5 tRNA(ala) + 4 tRNA(arg) + tRNA(asn) + 4 tRNA(asp) + 3 tRNA(gln) + 8 tRNA(glu) + 3 tRNA(gly) + 4 tRNA(ile) + 12 tRNA(leu) + 9 tRNA(lys) + 2 tRNA(met) + 4 tRNA(phe) + 4 tRNA(pro) + 9 tRNA(ser) + 3 tRNA(thr) + tRNA(trp) + 7 tRNA(val) | cytosol | - | APOC1 | - Closed in the default model.
MAR05158 | 303 ATP + 5 glycyl-tRNA(gly) + 304 H2O + 7 L-alanyl-tRNA(ala) + 2 L-arginyl-tRNA(arg) + L-asparaginyl-tRNA(asn) + 4 L-aspartyl-tRNA(asp) + 8 L-glutaminyl-tRNA(gln) + 8 L-glutamyl-tRNA(glu) + L-isoleucyl-tRNA(ile) + 15 L-leucyl-tRNA(leu) + 6 L-lysyl-tRNA(lys) + 3 L-methionyl-tRNA(met) + 4 L-phenylalanyl-tRNA(phe) + 5 L-prolyl-tRNA(pro) + 9 L-seryl-tRNA(ser) + 10 L-threonyl-tRNA(thr) + L-tryptophanyl-tRNA(trp) + 5 L-tyrosyl-tRNA(tyr) + 7 L-valyl-tRNA(val) → 303 ADP + apoC2 + 400 H+ + 303 Pi + 7 tRNA(ala) + 2 tRNA(arg) + tRNA(asn) + 4 tRNA(asp) + 8 tRNA(gln) + 8 tRNA(glu) + 5 tRNA(gly) + tRNA(ile) + 15 tRNA(leu) + 6 tRNA(lys) + 3 tRNA(met) + 4 tRNA(phe) + 5 tRNA(pro) + 9 tRNA(ser) + 10 tRNA(thr) + tRNA(trp) + 5 tRNA(tyr) + 7 tRNA(val) | cytosol | - | APOC2 | - Closed in the default model.
MAR05159 | 297 ATP + 3 glycyl-tRNA(gly) + 298 H2O + 15 L-alanyl-tRNA(ala) + 4 L-arginyl-tRNA(arg) + 7 L-aspartyl-tRNA(asp) + 6 L-glutaminyl-tRNA(gln) + 5 L-glutamyl-tRNA(glu) + L-histidyl-tRNA(his) + 11 L-leucyl-tRNA(leu) + 6 L-lysyl-tRNA(lys) + 3 L-methionyl-tRNA(met) + 4 L-phenylalanyl-tRNA(phe) + 3 L-prolyl-tRNA(pro) + 12 L-seryl-tRNA(ser) + 5 L-threonyl-tRNA(thr) + 3 L-tryptophanyl-tRNA(trp) + 2 L-tyrosyl-tRNA(tyr) + 9 L-valyl-tRNA(val) → 297 ADP + apoC3 + 394 H+ + 297 Pi + 15 tRNA(ala) + 4 tRNA(arg) + 7 tRNA(asp) + 6 tRNA(gln) + 5 tRNA(glu) + 3 tRNA(gly) + tRNA(his) + 11 tRNA(leu) + 6 tRNA(lys) + 3 tRNA(met) + 4 tRNA(phe) + 3 tRNA(pro) + 12 tRNA(ser) + 5 tRNA(thr) + 3 tRNA(trp) + 2 tRNA(tyr) + 9 tRNA(val) | cytosol | - | APOC3 | - Closed in the default model.
MAR05160 | 8022 ATP + 262 glycyl-tRNA(gly) + 8023 H2O + 134 L-alanyl-tRNA(ala) + 134 L-arginyl-tRNA(arg) + 138 L-asparaginyl-tRNA(asn) + 176 L-aspartyl-tRNA(asp) + 48 L-cysteinyl-tRNA(cys) + 110 L-glutaminyl-tRNA(gln) + 186 L-glutamyl-tRNA(glu) + 62 L-histidyl-tRNA(his) + 104 L-isoleucyl-tRNA(ile) + 166 L-leucyl-tRNA(leu) + 154 L-lysyl-tRNA(lys) + 48 L-methionyl-tRNA(met) + 98 L-phenylalanyl-tRNA(phe) + 114 L-prolyl-tRNA(pro) + 278 L-seryl-tRNA(ser) + 182 L-threonyl-tRNA(thr) + 60 L-tryptophanyl-tRNA(trp) + 98 L-tyrosyl-tRNA(tyr) + 122 L-valyl-tRNA(val) → 8022 ADP + fibrinogen + 10622 H+ + 8022 Pi + 134 tRNA(ala) + 134 tRNA(arg) + 138 tRNA(asn) + 176 tRNA(asp) + 48 tRNA(cys) + 110 tRNA(gln) + 186 tRNA(glu) + 262 tRNA(gly) + 62 tRNA(his) + 104 tRNA(ile) + 166 tRNA(leu) + 154 tRNA(lys) + 48 tRNA(met) + 98 tRNA(phe) + 114 tRNA(pro) + 278 tRNA(ser) + 182 tRNA(thr) + 60 tRNA(trp) + 98 tRNA(tyr) + 122 tRNA(val) | cytosol | - | FGA | - Closed in the default model.
MAR05161 | 1218 ATP + 31 glycyl-tRNA(gly) + 1219 H2O + 30 L-alanyl-tRNA(ala) + 9 L-arginyl-tRNA(arg) + 21 L-asparaginyl-tRNA(asn) + 25 L-aspartyl-tRNA(asp) + 12 L-cysteinyl-tRNA(cys) + 17 L-glutaminyl-tRNA(gln) + 25 L-glutamyl-tRNA(glu) + 13 L-histidyl-tRNA(his) + 18 L-isoleucyl-tRNA(ile) + 31 L-leucyl-tRNA(leu) + 35 L-lysyl-tRNA(lys) + 5 L-methionyl-tRNA(met) + 8 L-phenylalanyl-tRNA(phe) + 21 L-prolyl-tRNA(pro) + 18 L-seryl-tRNA(ser) + 22 L-threonyl-tRNA(thr) + 8 L-tryptophanyl-tRNA(trp) + 21 L-tyrosyl-tRNA(tyr) + 36 L-valyl-tRNA(val) → 1218 ADP + 1618 H+ + haptoglobin + 1218 Pi + 30 tRNA(ala) + 9 tRNA(arg) + 21 tRNA(asn) + 25 tRNA(asp) + 12 tRNA(cys) + 17 tRNA(gln) + 25 tRNA(glu) + 31 tRNA(gly) + 13 tRNA(his) + 18 tRNA(ile) + 31 tRNA(leu) + 35 tRNA(lys) + 5 tRNA(met) + 8 tRNA(phe) + 21 tRNA(pro) + 18 tRNA(ser) + 22 tRNA(thr) + 8 tRNA(trp) + 21 tRNA(tyr) + 36 tRNA(val) | cytosol | - | - | - Closed in the default model.
MAR05162 | 2430 ATP + 62 glycyl-tRNA(gly) + 2431 H2O + 37 L-alanyl-tRNA(ala) + 42 L-arginyl-tRNA(arg) + 40 L-asparaginyl-tRNA(asn) + 36 L-aspartyl-tRNA(asp) + 48 L-cysteinyl-tRNA(cys) + 31 L-glutaminyl-tRNA(gln) + 56 L-glutamyl-tRNA(glu) + 24 L-histidyl-tRNA(his) + 22 L-isoleucyl-tRNA(ile) + 48 L-leucyl-tRNA(leu) + 49 L-lysyl-tRNA(lys) + 11 L-methionyl-tRNA(met) + 21 L-phenylalanyl-tRNA(phe) + 69 L-prolyl-tRNA(pro) + 56 L-seryl-tRNA(ser) + 61 L-threonyl-tRNA(thr) + 19 L-tryptophanyl-tRNA(trp) + 30 L-tyrosyl-tRNA(tyr) + 48 L-valyl-tRNA(val) → 2430 ADP + 3239 H+ + 2430 Pi + plasminogen + 37 tRNA(ala) + 42 tRNA(arg) + 40 tRNA(asn) + 36 tRNA(asp) + 48 tRNA(cys) + 31 tRNA(gln) + 56 tRNA(glu) + 62 tRNA(gly) + 24 tRNA(his) + 22 tRNA(ile) + 48 tRNA(leu) + 49 tRNA(lys) + 11 tRNA(met) + 21 tRNA(phe) + 69 tRNA(pro) + 56 tRNA(ser) + 61 tRNA(thr) + 19 tRNA(trp) + 30 tRNA(tyr) + 48 tRNA(val) | cytosol | - | PLG | - Closed in the default model.
MAR05163 | 1866 ATP + 49 glycyl-tRNA(gly) + 1867 H2O + 42 L-alanyl-tRNA(ala) + 44 L-arginyl-tRNA(arg) + 25 L-asparaginyl-tRNA(asn) + 35 L-aspartyl-tRNA(asp) + 26 L-cysteinyl-tRNA(cys) + 26 L-glutaminyl-tRNA(gln) + 51 L-glutamyl-tRNA(glu) + 13 L-histidyl-tRNA(his) + 22 L-isoleucyl-tRNA(ile) + 51 L-leucyl-tRNA(leu) + 29 L-lysyl-tRNA(lys) + 9 L-methionyl-tRNA(met) + 21 L-phenylalanyl-tRNA(phe) + 33 L-prolyl-tRNA(pro) + 38 L-seryl-tRNA(ser) + 36 L-threonyl-tRNA(thr) + 14 L-tryptophanyl-tRNA(trp) + 21 L-tyrosyl-tRNA(tyr) + 37 L-valyl-tRNA(val) → 1866 ADP + 2475 H+ + 1866 Pi + prothrombin + 42 tRNA(ala) + 44 tRNA(arg) + 25 tRNA(asn) + 35 tRNA(asp) + 26 tRNA(cys) + 26 tRNA(gln) + 51 tRNA(glu) + 49 tRNA(gly) + 13 tRNA(his) + 22 tRNA(ile) + 51 tRNA(leu) + 29 tRNA(lys) + 9 tRNA(met) + 21 tRNA(phe) + 33 tRNA(pro) + 38 tRNA(ser) + 36 tRNA(thr) + 14 tRNA(trp) + 21 tRNA(tyr) + 37 tRNA(val) | cytosol | - | F2 | - Closed in the default model.
MAR05164 | 2094 ATP + 52 glycyl-tRNA(gly) + 2095 H2O + 61 L-alanyl-tRNA(ala) + 27 L-arginyl-tRNA(arg) + 34 L-asparaginyl-tRNA(asn) + 45 L-aspartyl-tRNA(asp) + 40 L-cysteinyl-tRNA(cys) + 17 L-glutaminyl-tRNA(gln) + 42 L-glutamyl-tRNA(glu) + 19 L-histidyl-tRNA(his) + 15 L-isoleucyl-tRNA(ile) + 65 L-leucyl-tRNA(leu) + 58 L-lysyl-tRNA(lys) + 10 L-methionyl-tRNA(met) + 28 L-phenylalanyl-tRNA(phe) + 32 L-prolyl-tRNA(pro) + 41 L-seryl-tRNA(ser) + 30 L-threonyl-tRNA(thr) + 8 L-tryptophanyl-tRNA(trp) + 26 L-tyrosyl-tRNA(tyr) + 48 L-valyl-tRNA(val) → MAM00186c + 2094 ADP + 2790 H+ + 2094 Pi + 61 tRNA(ala) + 27 tRNA(arg) + 34 tRNA(asn) + 45 tRNA(asp) + 40 tRNA(cys) + 17 tRNA(gln) + 42 tRNA(glu) + 52 tRNA(gly) + 19 tRNA(his) + 15 tRNA(ile) + 65 tRNA(leu) + 58 tRNA(lys) + 10 tRNA(met) + 28 tRNA(phe) + 32 tRNA(pro) + 41 tRNA(ser) + 30 tRNA(thr) + 8 tRNA(trp) + 26 tRNA(tyr) + 48 tRNA(val) | cytosol | - | TFRC | - Closed in the default model.
MAR05165 | 951 ATP + 18 glycyl-tRNA(gly) + 952 H2O + 39 L-alanyl-tRNA(ala) + 34 L-arginyl-tRNA(arg) + L-asparaginyl-tRNA(asn) + 11 L-aspartyl-tRNA(asp) + 2 L-cysteinyl-tRNA(cys) + 32 L-glutaminyl-tRNA(gln) + 40 L-glutamyl-tRNA(glu) + 2 L-histidyl-tRNA(his) + 2 L-isoleucyl-tRNA(ile) + 41 L-leucyl-tRNA(leu) + 13 L-lysyl-tRNA(lys) + 8 L-methionyl-tRNA(met) + 4 L-phenylalanyl-tRNA(phe) + 8 L-prolyl-tRNA(pro) + 14 L-seryl-tRNA(ser) + 12 L-threonyl-tRNA(thr) + 8 L-tryptophanyl-tRNA(trp) + 4 L-tyrosyl-tRNA(tyr) + 24 L-valyl-tRNA(val) → 951 ADP + apoE + 1264 H+ + 951 Pi + 39 tRNA(ala) + 34 tRNA(arg) + tRNA(asn) + 11 tRNA(asp) + 2 tRNA(cys) + 32 tRNA(gln) + 40 tRNA(glu) + 18 tRNA(gly) + 2 tRNA(his) + 2 tRNA(ile) + 41 tRNA(leu) + 13 tRNA(lys) + 8 tRNA(met) + 4 tRNA(phe) + 8 tRNA(pro) + 14 tRNA(ser) + 12 tRNA(thr) + 8 tRNA(trp) + 4 tRNA(tyr) + 24 tRNA(val) | cytosol | - | APOE | -
MAR05166 | 801 ATP + 11 glycyl-tRNA(gly) + 802 H2O + 23 L-alanyl-tRNA(ala) + 17 L-arginyl-tRNA(arg) + 5 L-asparaginyl-tRNA(asn) + 16 L-aspartyl-tRNA(asp) + 19 L-glutaminyl-tRNA(gln) + 30 L-glutamyl-tRNA(glu) + 6 L-histidyl-tRNA(his) + 41 L-leucyl-tRNA(leu) + 22 L-lysyl-tRNA(lys) + 4 L-methionyl-tRNA(met) + 8 L-phenylalanyl-tRNA(phe) + 10 L-prolyl-tRNA(pro) + 16 L-seryl-tRNA(ser) + 12 L-threonyl-tRNA(thr) + 5 L-tryptophanyl-tRNA(trp) + 7 L-tyrosyl-tRNA(tyr) + 15 L-valyl-tRNA(val) → 801 ADP + apoA1 + 1061 H+ + 801 Pi + 23 tRNA(ala) + 17 tRNA(arg) + 5 tRNA(asn) + 16 tRNA(asp) + 19 tRNA(gln) + 30 tRNA(glu) + 11 tRNA(gly) + 6 tRNA(his) + 41 tRNA(leu) + 22 tRNA(lys) + 4 tRNA(met) + 8 tRNA(phe) + 10 tRNA(pro) + 16 tRNA(ser) + 12 tRNA(thr) + 5 tRNA(trp) + 7 tRNA(tyr) + 15 tRNA(val) | cytosol | 3.4.24.19 | BMP1 | - Closed in the default model.
MAR05167 | 315 ATP + 5 glycyl-tRNA(gly) + 316 H2O + 8 L-alanyl-tRNA(ala) + 3 L-asparaginyl-tRNA(asn) + 7 L-aspartyl-tRNA(asp) + 5 L-cysteinyl-tRNA(cys) + 5 L-glutaminyl-tRNA(gln) + 10 L-glutamyl-tRNA(glu) + L-histidyl-tRNA(his) + 4 L-isoleucyl-tRNA(ile) + 6 L-leucyl-tRNA(leu) + 12 L-lysyl-tRNA(lys) + 3 L-methionyl-tRNA(met) + 9 L-phenylalanyl-tRNA(phe) + 3 L-prolyl-tRNA(pro) + 7 L-seryl-tRNA(ser) + 4 L-threonyl-tRNA(thr) + L-tryptophanyl-tRNA(trp) + L-tyrosyl-tRNA(tyr) + 11 L-valyl-tRNA(val) → 315 ADP + 415 H+ + 315 Pi + thioredoxin + 8 tRNA(ala) + 3 tRNA(asn) + 7 tRNA(asp) + 5 tRNA(cys) + 5 tRNA(gln) + 10 tRNA(glu) + 5 tRNA(gly) + tRNA(his) + 4 tRNA(ile) + 6 tRNA(leu) + 12 tRNA(lys) + 3 tRNA(met) + 9 tRNA(phe) + 3 tRNA(pro) + 7 tRNA(ser) + 4 tRNA(thr) + tRNA(trp) + tRNA(tyr) + 11 tRNA(val) | cytosol | - | - | 14702039, 15164053, 16097034, 1874447, 1998498, 2176490, 2785919, 3170595 Closed in the default model.
MAR05168 | 498 ATP + 10 glycyl-tRNA(gly) + 499 H2O + 11 L-alanyl-tRNA(ala) + 9 L-arginyl-tRNA(arg) + 4 L-asparaginyl-tRNA(asn) + 12 L-aspartyl-tRNA(asp) + 3 L-cysteinyl-tRNA(cys) + 10 L-glutaminyl-tRNA(gln) + 6 L-glutamyl-tRNA(glu) + 3 L-histidyl-tRNA(his) + 9 L-isoleucyl-tRNA(ile) + 15 L-leucyl-tRNA(leu) + 11 L-lysyl-tRNA(lys) + 4 L-methionyl-tRNA(met) + 6 L-phenylalanyl-tRNA(phe) + 12 L-prolyl-tRNA(pro) + 8 L-seryl-tRNA(ser) + 12 L-threonyl-tRNA(thr) + 2 L-tryptophanyl-tRNA(trp) + 2 L-tyrosyl-tRNA(tyr) + 17 L-valyl-tRNA(val) → 498 ADP + 666 H+ + mitothioredoxin + 498 Pi + 11 tRNA(ala) + 9 tRNA(arg) + 4 tRNA(asn) + 12 tRNA(asp) + 3 tRNA(cys) + 10 tRNA(gln) + 6 tRNA(glu) + 10 tRNA(gly) + 3 tRNA(his) + 9 tRNA(ile) + 15 tRNA(leu) + 11 tRNA(lys) + 4 tRNA(met) + 6 tRNA(phe) + 12 tRNA(pro) + 8 tRNA(ser) + 12 tRNA(thr) + 2 tRNA(trp) + 2 tRNA(tyr) + 17 tRNA(val) | cytosol | - | - | 10591208, 12032145, 12080052, 15461802, 15489334, 16195549 Closed in the default model.
MAR05169 | 855 ATP + 21 glycyl-tRNA(gly) + 856 H2O + 21 L-alanyl-tRNA(ala) + 20 L-arginyl-tRNA(arg) + 11 L-asparaginyl-tRNA(asn) + 10 L-aspartyl-tRNA(asp) + 5 L-cysteinyl-tRNA(cys) + 17 L-glutaminyl-tRNA(gln) + 22 L-glutamyl-tRNA(glu) + 6 L-histidyl-tRNA(his) + 10 L-isoleucyl-tRNA(ile) + 31 L-leucyl-tRNA(leu) + 19 L-lysyl-tRNA(lys) + 12 L-methionyl-tRNA(met) + 6 L-phenylalanyl-tRNA(phe) + 12 L-prolyl-tRNA(pro) + 20 L-seryl-tRNA(ser) + 12 L-threonyl-tRNA(thr) + 5 L-tryptophanyl-tRNA(trp) + 4 L-tyrosyl-tRNA(tyr) + 21 L-valyl-tRNA(val) → 855 ADP + 1147 H+ + 855 Pi + STAR + 21 tRNA(ala) + 20 tRNA(arg) + 11 tRNA(asn) + 10 tRNA(asp) + 5 tRNA(cys) + 17 tRNA(gln) + 22 tRNA(glu) + 21 tRNA(gly) + 6 tRNA(his) + 10 tRNA(ile) + 31 tRNA(leu) + 19 tRNA(lys) + 12 tRNA(met) + 6 tRNA(phe) + 12 tRNA(pro) + 20 tRNA(ser) + 12 tRNA(thr) + 5 tRNA(trp) + 4 tRNA(tyr) + 21 tRNA(val) | cytosol | - | - | - Closed in the default model.
MAR05170 | 579 ATP + 13 glycyl-tRNA(gly) + 580 H2O + 10 L-alanyl-tRNA(ala) + 4 L-arginyl-tRNA(arg) + 3 L-asparaginyl-tRNA(asn) + 9 L-aspartyl-tRNA(asp) + 8 L-cysteinyl-tRNA(cys) + 4 L-glutaminyl-tRNA(gln) + 11 L-glutamyl-tRNA(glu) + 3 L-histidyl-tRNA(his) + 12 L-isoleucyl-tRNA(ile) + 28 L-leucyl-tRNA(leu) + 11 L-lysyl-tRNA(lys) + 4 L-methionyl-tRNA(met) + 5 L-phenylalanyl-tRNA(phe) + 19 L-prolyl-tRNA(pro) + 20 L-seryl-tRNA(ser) + 10 L-threonyl-tRNA(thr) + 3 L-tryptophanyl-tRNA(trp) + 4 L-tyrosyl-tRNA(tyr) + 12 L-valyl-tRNA(val) → 579 ADP + GM2A + 767 H+ + 579 Pi + 10 tRNA(ala) + 4 tRNA(arg) + 3 tRNA(asn) + 9 tRNA(asp) + 8 tRNA(cys) + 4 tRNA(gln) + 11 tRNA(glu) + 13 tRNA(gly) + 3 tRNA(his) + 12 tRNA(ile) + 28 tRNA(leu) + 11 tRNA(lys) + 4 tRNA(met) + 5 tRNA(phe) + 19 tRNA(pro) + 20 tRNA(ser) + 10 tRNA(thr) + 3 tRNA(trp) + 4 tRNA(tyr) + 12 tRNA(val) | cytosol | - | - | - Closed in the default model.
MAR05171 | 975 ATP + 28 glycyl-tRNA(gly) + 976 H2O + 38 L-alanyl-tRNA(ala) + 23 L-arginyl-tRNA(arg) + 5 L-asparaginyl-tRNA(asn) + 14 L-aspartyl-tRNA(asp) + 6 L-cysteinyl-tRNA(cys) + 7 L-glutaminyl-tRNA(gln) + 15 L-glutamyl-tRNA(glu) + 10 L-histidyl-tRNA(his) + 6 L-isoleucyl-tRNA(ile) + 37 L-leucyl-tRNA(leu) + 14 L-lysyl-tRNA(lys) + 14 L-methionyl-tRNA(met) + 10 L-phenylalanyl-tRNA(phe) + 26 L-prolyl-tRNA(pro) + 25 L-seryl-tRNA(ser) + 10 L-threonyl-tRNA(thr) + 3 L-tryptophanyl-tRNA(trp) + 14 L-tyrosyl-tRNA(tyr) + 20 L-valyl-tRNA(val) → 975 ADP + apocytochrome-C + 1308 H+ + 975 Pi + 38 tRNA(ala) + 23 tRNA(arg) + 5 tRNA(asn) + 14 tRNA(asp) + 6 tRNA(cys) + 7 tRNA(gln) + 15 tRNA(glu) + 28 tRNA(gly) + 10 tRNA(his) + 6 tRNA(ile) + 37 tRNA(leu) + 14 tRNA(lys) + 14 tRNA(met) + 10 tRNA(phe) + 26 tRNA(pro) + 25 tRNA(ser) + 10 tRNA(thr) + 3 tRNA(trp) + 14 tRNA(tyr) + 20 tRNA(val) | cytosol | - | - | - Closed in the default model.
MAR05172 | 1050 ATP + 18 glycyl-tRNA(gly) + 1051 H2O + 22 L-alanyl-tRNA(ala) + 12 L-arginyl-tRNA(arg) + 12 L-asparaginyl-tRNA(asn) + 26 L-aspartyl-tRNA(asp) + 6 L-cysteinyl-tRNA(cys) + 14 L-glutaminyl-tRNA(gln) + 15 L-glutamyl-tRNA(glu) + 9 L-histidyl-tRNA(his) + 12 L-isoleucyl-tRNA(ile) + 39 L-leucyl-tRNA(leu) + 18 L-lysyl-tRNA(lys) + 8 L-methionyl-tRNA(met) + 20 L-phenylalanyl-tRNA(phe) + 15 L-prolyl-tRNA(pro) + 31 L-seryl-tRNA(ser) + 25 L-threonyl-tRNA(thr) + 7 L-tryptophanyl-tRNA(trp) + 13 L-tyrosyl-tRNA(tyr) + 28 L-valyl-tRNA(val) → 1050 ADP + glycogenin + 1389 H+ + 1050 Pi + 22 tRNA(ala) + 12 tRNA(arg) + 12 tRNA(asn) + 26 tRNA(asp) + 6 tRNA(cys) + 14 tRNA(gln) + 15 tRNA(glu) + 18 tRNA(gly) + 9 tRNA(his) + 12 tRNA(ile) + 39 tRNA(leu) + 18 tRNA(lys) + 8 tRNA(met) + 20 tRNA(phe) + 15 tRNA(pro) + 31 tRNA(ser) + 25 tRNA(thr) + 7 tRNA(trp) + 13 tRNA(tyr) + 28 tRNA(val) | cytosol | - | - | 10395894, 10721716, 15489334, 8602861, 8661012 Closed in the default model.
MAR05174 | 1425 ATP + 32 glycyl-tRNA(gly) + 1426 H2O + 34 L-alanyl-tRNA(ala) + 22 L-arginyl-tRNA(arg) + 20 L-asparaginyl-tRNA(asn) + 22 L-aspartyl-tRNA(asp) + 10 L-cysteinyl-tRNA(cys) + 13 L-glutaminyl-tRNA(gln) + 31 L-glutamyl-tRNA(glu) + 16 L-histidyl-tRNA(his) + 25 L-isoleucyl-tRNA(ile) + 38 L-leucyl-tRNA(leu) + 35 L-lysyl-tRNA(lys) + 7 L-methionyl-tRNA(met) + 21 L-phenylalanyl-tRNA(phe) + 20 L-prolyl-tRNA(pro) + 43 L-seryl-tRNA(ser) + 25 L-threonyl-tRNA(thr) + 9 L-tryptophanyl-tRNA(trp) + 17 L-tyrosyl-tRNA(tyr) + 35 L-valyl-tRNA(val) → 1425 ADP + 1904 H+ + LPL + 1425 Pi + 34 tRNA(ala) + 22 tRNA(arg) + 20 tRNA(asn) + 22 tRNA(asp) + 10 tRNA(cys) + 13 tRNA(gln) + 31 tRNA(glu) + 32 tRNA(gly) + 16 tRNA(his) + 25 tRNA(ile) + 38 tRNA(leu) + 35 tRNA(lys) + 7 tRNA(met) + 21 tRNA(phe) + 20 tRNA(pro) + 43 tRNA(ser) + 25 tRNA(thr) + 9 tRNA(trp) + 17 tRNA(tyr) + 35 tRNA(val) | cytosol | - | - | - Closed in the default model.
PROTEIN_BS | 0.6 alanine + 0.377 arginine + 0.2881 asparagine + 0.359 aspartate + 0.145 cysteine + 0.386 glutamate + 0.322 glutamine + 0.538 glycine + 0.143 histidine + 0.324 isoleucine + 0.564 leucine + 0.57 lysine + 0.138 methionine + 0.219 phenylalanine + 0.313 proline + 0.43 serine + 0.386 threonine + 0.044 tryptophan + 0.182 tyrosine + 0.416 valine → [protein] | cytosol | - | - | - Closed in the default model.

Genes: ALB, SERPINA3, SERPINA1, APOB, APOC1, APOC2, APOC3, FGA, PLG, F2, TFRC, APOE, BMP1